Benzoate degradation in Francisella tularensis subsp. holarctica (strain LVS)
Subsystem of Path2Models BMID000000140228, a genome-scale metabolic model of Francisella tularensis subsp. holarctica (strain LVS). It holds 3 reactions and 4 genes.
The model assigns no subsystems; reactions are grouped by the KEGG pathway of their KEGG reaction, so a group may be only a fragment of its pathway. Arrows are two-way because the pipeline did not curate directions.

1. R05586, EC 2.3.1.-
   CoA + 3-oxopimeloyl-CoA(5-) <=> acetyl-CoA(4-) + glutaryl-CoA(5-)  (intracellular)
   Genes: FTL_0455 or FTL_1686

2. Succinyl-CoA:acetyl-CoA C-acyltransferase, EC 2.3.1.-, 2.3.1.16, 2.3.1.174
   CoA + 3-oxoadipyl-CoA(5-) <=> acetyl-CoA(4-) + succinyl-CoA(5-)  (intracellular)
   Genes: FTL_0583

3. (S)-3-Hydroxybutanoyl-CoA:NADP+ oxidoreductase, EC 1.1.1.157, 1.1.1.35
   H(+) + acetoacetyl-CoA(4-) + NADPH <=> (S)-3-hydroxybutanoyl-CoA(4-) + NADP(+)  (intracellular)
   Genes: FTL_0584

Genes: FTL_0455, FTL_1686, FTL_0583, FTL_0584